Reactions with no subsystem in Saccharomyces cerevisiae S288C (part 27 of 120)
Subsystem of modelSCE_hLF (edkerk/pcSecYeastSpecies), a genome-scale metabolic model of Saccharomyces cerevisiae S288C. It holds 21266 reactions and 874 genes.

5631. YDL210W ERAD sec Dsk2p Rad23p Uba1p complex
   YDL210W_misf_G6 => YDL210W_misfolding  (cytoplasm)

5632. YDL210W_degradation_misfolding_c
   YDL210W_misfolding => YDL210W_subunit  (cytoplasm)

5633. r_YDL210W_subunit_degradation
   742 H2O + 742 ATP + YDL210W_subunit => 742 H+ + 742 phosphate + 16 L-glutamate + 15 L-methionine + 58 L-alanine + 18 L-glutamine + 742 ADP + 25 L-aspartate + 54 L-glycine + 12 L-arginine + 19 L-asparagine + 48 L-serine + 14 L-cysteine + 5 L-histidine + 59 L-isoleucine + 18 L-proline + 26 L-threonine + 14 L-tryptophan + 24 L-tyrosine + 53 L-leucine + 27 L-lysine + 32 L-phenylalanine + 35 L-valine  (cytoplasm)

5634. YDL210W_COPII_TransM_ERGL1B_sec_Sec12p_Sar1p_Sec23p_Sec24p_Bet1p_Bos1p_complex Pre budding complex forming for soluble proteins
   H2O + GTP + YDL210W => H+ + phosphate + GDP + YDL210W_COP_coated  (endoplasmic reticulum)

5635. YDL210W Mature
   YDL210W => YDL210W_mature  (Golgi)

5636. YDL215C folding into m
   YDL215C_peptide => YDL215C_folding  (mitochondrion)

5637. YDL215C Misfolding
   YDL215C_folding => YDL215C_misfolding  (mitochondrion)

5638. YDL215C Misfolding
   YDL215C_misfolding => YDL215C_subunit  (mitochondrion)

5639. YDL236W folding into n
   YDL236W_peptide => YDL236W_folding  (nucleus)

5640. YDL236W Misfolding
   YDL236W_folding => YDL236W_misfolding  (nucleus)

5641. YDL236W Misfolding
   YDL236W_misfolding => YDL236W_subunit  (nucleus)

5642. YDL245C ERAD misfold sec Kar2p complex
   14 H2O + 14 ATP + YDL245C => 14 H+ + 14 phosphate + 14 ADP + YDL245C_misf  (endoplasmic reticulum)

5643. YDL245C_ERAD2B
   YDL245C_misf => YDL245C_misf_G1  (endoplasmic reticulum)

5644. YDL245C_ER no real function3
   YDL245C_misf_G1 => YDL245C_misf_G2  (endoplasmic reticulum)

5645. YDL245C_ER no real function4
   YDL245C_misf_G2 => YDL245C_misf_G3  (endoplasmic reticulum)

5646. YDL245C_GPImisfoldII
   YDL245C_misf_G3 => YDL245C_misf_G4  (endoplasmic reticulum)

5647. YDL245C_Survaliancecplx formation of misfoled protein_Yos9p_Hrd3p_Hrd1p_Usa1p_Der1p
   YDL245C_misf_G4 => YDL245C_misf_G5  (endoplasmic reticulum)

5648. YDL245C_cycle_accumulation
   YDL245C_misf => YDL245C_misf2  (endoplasmic reticulum)

5649. YDL245C cycle accumulation sec acc kar2p complex
   140 H2O + 140 ATP + YDL245C_misf2 => 140 H+ + 140 phosphate + 140 ADP + YDL245C_misfolding_acc  (endoplasmic reticulum)

5650. YDL245C ERAD sec Dsk2p Rad23p Uba1p complex
   YDL245C_misf_G6 => YDL245C_misfolding  (cytoplasm)

5651. YDL245C_degradation_misfolding_c
   YDL245C_misfolding => YDL245C_subunit  (cytoplasm)

5652. r_YDL245C_subunit_degradation
   737 H2O + 737 ATP + YDL245C_subunit => 737 H+ + 737 phosphate + 28 L-glutamate + 17 L-methionine + 39 L-alanine + 14 L-glutamine + 737 ADP + 14 L-aspartate + 52 L-glycine + 17 L-arginine + 19 L-asparagine + 46 L-serine + 14 L-cysteine + 6 L-histidine + 43 L-isoleucine + 24 L-proline + 26 L-threonine + 13 L-tryptophan + 26 L-tyrosine + 52 L-leucine + 30 L-lysine + 42 L-phenylalanine + 46 L-valine  (cytoplasm)

5653. YDL245C_COPII_TransM_ERGL1B_sec_Sec12p_Sar1p_Sec23p_Sec24p_Bet1p_Bos1p_complex Pre budding complex forming for soluble proteins
   H2O + GTP + YDL245C => H+ + phosphate + GDP + YDL245C_COP_coated  (endoplasmic reticulum)

5654. YDL245C Mature
   YDL245C => YDL245C_mature  (Golgi)

5655. YDL247W ERAD misfold sec Kar2p complex
   15 H2O + 15 ATP + YDL247W => 15 H+ + 15 phosphate + 15 ADP + YDL247W_misf  (endoplasmic reticulum)

5656. YDL247W_ERAD2B
   YDL247W_misf => YDL247W_misf_G1  (endoplasmic reticulum)

5657. YDL247W_ER no real function3
   YDL247W_misf_G1 => YDL247W_misf_G2  (endoplasmic reticulum)

5658. YDL247W_ER no real function4
   YDL247W_misf_G2 => YDL247W_misf_G3  (endoplasmic reticulum)

5659. YDL247W_GPImisfoldII
   YDL247W_misf_G3 => YDL247W_misf_G4  (endoplasmic reticulum)

5660. YDL247W_Survaliancecplx formation of misfoled protein_Yos9p_Hrd3p_Hrd1p_Usa1p_Der1p
   YDL247W_misf_G4 => YDL247W_misf_G5  (endoplasmic reticulum)

5661. YDL247W_cycle_accumulation
   YDL247W_misf => YDL247W_misf2  (endoplasmic reticulum)

5662. YDL247W cycle accumulation sec acc kar2p complex
   150 H2O + 150 ATP + YDL247W_misf2 => 150 H+ + 150 phosphate + 150 ADP + YDL247W_misfolding_acc  (endoplasmic reticulum)

5663. YDL247W ERAD sec Dsk2p Rad23p Uba1p complex
   YDL247W_misf_G6 => YDL247W_misfolding  (cytoplasm)

5664. YDL247W_degradation_misfolding_c
   YDL247W_misfolding => YDL247W_subunit  (cytoplasm)

5665. r_YDL247W_subunit_degradation
   791 H2O + 791 ATP + YDL247W_subunit => 791 H+ + 791 phosphate + 30 L-glutamate + 13 L-methionine + 44 L-alanine + 15 L-glutamine + 791 ADP + 22 L-aspartate + 43 L-glycine + 24 L-arginine + 20 L-asparagine + 52 L-serine + 18 L-cysteine + 5 L-histidine + 42 L-isoleucine + 23 L-proline + 42 L-threonine + 16 L-tryptophan + 24 L-tyrosine + 66 L-leucine + 40 L-lysine + 38 L-phenylalanine + 33 L-valine  (cytoplasm)

5666. YDL247W_COPII_TransM_ERGL1B_sec_Sec12p_Sar1p_Sec23p_Sec24p_Bet1p_Bos1p_complex Pre budding complex forming for soluble proteins
   H2O + GTP + YDL247W => H+ + phosphate + GDP + YDL247W_COP_coated  (endoplasmic reticulum)

5667. YDL247W Mature
   YDL247W => YDL247W_mature  (Golgi)

5668. YDR009W folding into n
   YDR009W_peptide => YDR009W_folding  (nucleus)

5669. YDR009W Misfolding
   YDR009W_folding => YDR009W_misfolding  (nucleus)

5670. YDR009W Misfolding
   YDR009W_misfolding => YDR009W_subunit  (nucleus)

5671. YDR019C folding into m
   YDR019C_peptide => YDR019C_folding  (mitochondrion)

5672. YDR019C Misfolding
   YDR019C_folding => YDR019C_misfolding  (mitochondrion)

5673. YDR019C Misfolding
   YDR019C_misfolding => YDR019C_subunit  (mitochondrion)

5674. YDR035W folding into n
   YDR035W_peptide => YDR035W_folding  (nucleus)

5675. YDR035W Misfolding
   YDR035W_folding => YDR035W_misfolding  (nucleus)

5676. YDR035W Misfolding
   YDR035W_misfolding => YDR035W_subunit  (nucleus)

5677. YDR036C folding into m
   YDR036C_peptide => YDR036C_folding  (mitochondrion)

5678. YDR036C Misfolding
   YDR036C_folding => YDR036C_misfolding  (mitochondrion)

5679. YDR036C Misfolding
   YDR036C_misfolding => YDR036C_subunit  (mitochondrion)

5680. YDR038C ERAD misfold sec Kar2p complex
   27 H2O + 27 ATP + YDR038C => 27 H+ + 27 phosphate + 27 ADP + YDR038C_misf  (endoplasmic reticulum)

5681. YDR038C_ERAD2B
   YDR038C_misf => YDR038C_misf_G1  (endoplasmic reticulum)

5682. YDR038C_ER no real function3
   YDR038C_misf_G1 => YDR038C_misf_G2  (endoplasmic reticulum)

5683. YDR038C_ER no real function4
   YDR038C_misf_G2 => YDR038C_misf_G3  (endoplasmic reticulum)

5684. YDR038C_GPImisfoldII
   YDR038C_misf_G3 => YDR038C_misf_G4  (endoplasmic reticulum)

5685. YDR038C_Survaliancecplx formation of misfoled protein_Yos9p_Hrd3p_Hrd1p_Usa1p_Der1p
   YDR038C_misf_G4 => YDR038C_misf_G5  (endoplasmic reticulum)

5686. YDR038C_cycle_accumulation
   YDR038C_misf => YDR038C_misf2  (endoplasmic reticulum)

5687. YDR038C cycle accumulation sec acc kar2p complex
   270 H2O + 270 ATP + YDR038C_misf2 => 270 H+ + 270 phosphate + 270 ADP + YDR038C_misfolding_acc  (endoplasmic reticulum)

5688. YDR038C ERAD sec Dsk2p Rad23p Uba1p complex
   YDR038C_misf_G6 => YDR038C_misfolding  (cytoplasm)

5689. YDR038C_degradation_misfolding_c
   YDR038C_misfolding => YDR038C_subunit  (cytoplasm)

5690. r_YDR038C_subunit_degradation
   1418 H2O + 1418 ATP + YDR038C_subunit => 1418 H+ + 1418 phosphate + 61 L-glutamate + 30 L-methionine + 80 L-alanine + 28 L-glutamine + 1418 ADP + 70 L-aspartate + 72 L-glycine + 41 L-arginine + 60 L-asparagine + 94 L-serine + 16 L-cysteine + 20 L-histidine + 81 L-isoleucine + 37 L-proline + 69 L-threonine + 16 L-tryptophan + 25 L-tyrosine + 90 L-leucine + 63 L-lysine + 52 L-phenylalanine + 87 L-valine  (cytoplasm)

5691. YDR038C_COPII_TransM_ERGL1B_sec_Sec12p_Sar1p_Sec23p_Sec24p_Bet1p_Bos1p_complex Pre budding complex forming for soluble proteins
   H2O + GTP + YDR038C => H+ + phosphate + GDP + YDR038C_COP_coated  (endoplasmic reticulum)

5692. YDR038C Mature
   YDR038C => YDR038C_mature  (Golgi)

5693. YDR039C ERAD misfold sec Kar2p complex
   27 H2O + 27 ATP + YDR039C => 27 H+ + 27 phosphate + 27 ADP + YDR039C_misf  (endoplasmic reticulum)

5694. YDR039C_ERAD2B
   YDR039C_misf => YDR039C_misf_G1  (endoplasmic reticulum)

5695. YDR039C_ER no real function3
   YDR039C_misf_G1 => YDR039C_misf_G2  (endoplasmic reticulum)

5696. YDR039C_ER no real function4
   YDR039C_misf_G2 => YDR039C_misf_G3  (endoplasmic reticulum)

5697. YDR039C_GPImisfoldII
   YDR039C_misf_G3 => YDR039C_misf_G4  (endoplasmic reticulum)

5698. YDR039C_Survaliancecplx formation of misfoled protein_Yos9p_Hrd3p_Hrd1p_Usa1p_Der1p
   YDR039C_misf_G4 => YDR039C_misf_G5  (endoplasmic reticulum)

5699. YDR039C_cycle_accumulation
   YDR039C_misf => YDR039C_misf2  (endoplasmic reticulum)

5700. YDR039C cycle accumulation sec acc kar2p complex
   270 H2O + 270 ATP + YDR039C_misf2 => 270 H+ + 270 phosphate + 270 ADP + YDR039C_misfolding_acc  (endoplasmic reticulum)

5701. YDR039C ERAD sec Dsk2p Rad23p Uba1p complex
   YDR039C_misf_G6 => YDR039C_misfolding  (cytoplasm)

5702. YDR039C_degradation_misfolding_c
   YDR039C_misfolding => YDR039C_subunit  (cytoplasm)

5703. r_YDR039C_subunit_degradation
   1418 H2O + 1418 ATP + YDR039C_subunit => 1418 H+ + 1418 phosphate + 61 L-glutamate + 30 L-methionine + 80 L-alanine + 28 L-glutamine + 1418 ADP + 70 L-aspartate + 73 L-glycine + 41 L-arginine + 61 L-asparagine + 90 L-serine + 16 L-cysteine + 20 L-histidine + 82 L-isoleucine + 38 L-proline + 70 L-threonine + 16 L-tryptophan + 25 L-tyrosine + 89 L-leucine + 63 L-lysine + 52 L-phenylalanine + 87 L-valine  (cytoplasm)

5704. YDR039C_COPII_TransM_ERGL1B_sec_Sec12p_Sar1p_Sec23p_Sec24p_Bet1p_Bos1p_complex Pre budding complex forming for soluble proteins
   H2O + GTP + YDR039C => H+ + phosphate + GDP + YDR039C_COP_coated  (endoplasmic reticulum)

5705. YDR039C Mature
   YDR039C => YDR039C_mature  (Golgi)

5706. YDR040C ERAD misfold sec Kar2p complex
   27 H2O + 27 ATP + YDR040C => 27 H+ + 27 phosphate + 27 ADP + YDR040C_misf  (endoplasmic reticulum)

5707. YDR040C_ERAD2B
   YDR040C_misf => YDR040C_misf_G1  (endoplasmic reticulum)

5708. YDR040C_ER no real function3
   YDR040C_misf_G1 => YDR040C_misf_G2  (endoplasmic reticulum)

5709. YDR040C_ER no real function4
   YDR040C_misf_G2 => YDR040C_misf_G3  (endoplasmic reticulum)

5710. YDR040C_GPImisfoldII
   YDR040C_misf_G3 => YDR040C_misf_G4  (endoplasmic reticulum)

5711. YDR040C_Survaliancecplx formation of misfoled protein_Yos9p_Hrd3p_Hrd1p_Usa1p_Der1p
   YDR040C_misf_G4 => YDR040C_misf_G5  (endoplasmic reticulum)

5712. YDR040C_cycle_accumulation
   YDR040C_misf => YDR040C_misf2  (endoplasmic reticulum)

5713. YDR040C cycle accumulation sec acc kar2p complex
   270 H2O + 270 ATP + YDR040C_misf2 => 270 H+ + 270 phosphate + 270 ADP + YDR040C_misfolding_acc  (endoplasmic reticulum)

5714. YDR040C ERAD sec Dsk2p Rad23p Uba1p complex
   YDR040C_misf_G6 => YDR040C_misfolding  (cytoplasm)

5715. YDR040C_degradation_misfolding_c
   YDR040C_misfolding => YDR040C_subunit  (cytoplasm)

5716. r_YDR040C_subunit_degradation
   1418 H2O + 1418 ATP + YDR040C_subunit => 1418 H+ + 1418 phosphate + 60 L-glutamate + 31 L-methionine + 79 L-alanine + 28 L-glutamine + 1418 ADP + 70 L-aspartate + 74 L-glycine + 39 L-arginine + 61 L-asparagine + 88 L-serine + 16 L-cysteine + 22 L-histidine + 83 L-isoleucine + 38 L-proline + 72 L-threonine + 16 L-tryptophan + 25 L-tyrosine + 89 L-leucine + 63 L-lysine + 53 L-phenylalanine + 85 L-valine  (cytoplasm)

5717. YDR040C_COPII_TransM_ERGL1B_sec_Sec12p_Sar1p_Sec23p_Sec24p_Bet1p_Bos1p_complex Pre budding complex forming for soluble proteins
   H2O + GTP + YDR040C => H+ + phosphate + GDP + YDR040C_COP_coated  (endoplasmic reticulum)

5718. YDR040C Mature
   YDR040C => YDR040C_mature  (Golgi)

5719. YDR044W_DSB_PDI_BIP_NEFS_complex Formation of folding complex with Kar2ATP and disulfide bond formation
   8.225 H2O + 8.225 ATP + YDR044W => 8.225 H+ + 8.225 phosphate + 8.225 ADP + YDR044W_Kar2ATPcplx  (endoplasmic reticulum)

5720. YDR044W DSB ERAD sec Dsk2p Rad23p Uba1p complex
   YDR044W_DSB_misf_G6 => YDR044W_misfolding  (cytoplasm)

5721. YDR044W_degradation_misfolding_c
   YDR044W_misfolding => YDR044W_subunit  (cytoplasm)

5722. r_YDR044W_subunit_degradation
   426 H2O + 426 ATP + YDR044W_subunit => 426 H+ + 426 phosphate + 21 L-glutamate + 9 L-methionine + 18 L-alanine + 16 L-glutamine + 426 ADP + 23 L-aspartate + 26 L-glycine + 21 L-arginine + 9 L-asparagine + 13 L-serine + 3 L-cysteine + 12 L-histidine + 14 L-isoleucine + 22 L-proline + 24 L-threonine + 8 L-tryptophan + 14 L-tyrosine + 25 L-leucine + 19 L-lysine + 15 L-phenylalanine + 17 L-valine  (cytoplasm)

5723. YDR044W_DSB Mature
   YDR044W_DSB => YDR044W_DSB_mature  (Golgi)

5724. YDR046C ERAD misfold sec Kar2p complex
   15 H2O + 15 ATP + YDR046C => 15 H+ + 15 phosphate + 15 ADP + YDR046C_misf  (endoplasmic reticulum)

5725. YDR046C_ERAD2B
   YDR046C_misf => YDR046C_misf_G1  (endoplasmic reticulum)

5726. YDR046C_ER no real function3
   YDR046C_misf_G1 => YDR046C_misf_G2  (endoplasmic reticulum)

5727. YDR046C_ER no real function4
   YDR046C_misf_G2 => YDR046C_misf_G3  (endoplasmic reticulum)

5728. YDR046C_GPImisfoldII
   YDR046C_misf_G3 => YDR046C_misf_G4  (endoplasmic reticulum)

5729. YDR046C_Survaliancecplx formation of misfoled protein_Yos9p_Hrd3p_Hrd1p_Usa1p_Der1p
   YDR046C_misf_G4 => YDR046C_misf_G5  (endoplasmic reticulum)

5730. YDR046C_cycle_accumulation
   YDR046C_misf => YDR046C_misf2  (endoplasmic reticulum)

5731. YDR046C cycle accumulation sec acc kar2p complex
   150 H2O + 150 ATP + YDR046C_misf2 => 150 H+ + 150 phosphate + 150 ADP + YDR046C_misfolding_acc  (endoplasmic reticulum)

5732. YDR046C ERAD sec Dsk2p Rad23p Uba1p complex
   YDR046C_misf_G6 => YDR046C_misfolding  (cytoplasm)

5733. YDR046C_degradation_misfolding_c
   YDR046C_misfolding => YDR046C_subunit  (cytoplasm)

5734. r_YDR046C_subunit_degradation
   785 H2O + 785 ATP + YDR046C_subunit => 785 H+ + 785 phosphate + 29 L-glutamate + 22 L-methionine + 45 L-alanine + 13 L-glutamine + 785 ADP + 20 L-aspartate + 48 L-glycine + 25 L-arginine + 29 L-asparagine + 53 L-serine + 9 L-cysteine + 11 L-histidine + 44 L-isoleucine + 20 L-proline + 27 L-threonine + 10 L-tryptophan + 27 L-tyrosine + 52 L-leucine + 28 L-lysine + 43 L-phenylalanine + 50 L-valine  (cytoplasm)

5735. YDR046C_COPII_TransM_ERGL1B_sec_Sec12p_Sar1p_Sec23p_Sec24p_Bet1p_Bos1p_complex Pre budding complex forming for soluble proteins
   H2O + GTP + YDR046C => H+ + phosphate + GDP + YDR046C_COP_coated  (endoplasmic reticulum)

5736. YDR046C Mature
   YDR046C => YDR046C_mature  (Golgi)

5737. YDR058C folding into m
   YDR058C_peptide => YDR058C_folding  (mitochondrion)

5738. YDR058C Misfolding
   YDR058C_folding => YDR058C_misfolding  (mitochondrion)

5739. YDR058C Misfolding
   YDR058C_misfolding => YDR058C_subunit  (mitochondrion)

5740. YDR062W ERAD misfold sec Kar2p complex
   14 H2O + 14 ATP + YDR062W => 14 H+ + 14 phosphate + 14 ADP + YDR062W_misf  (endoplasmic reticulum)

5741. YDR062W_ERAD2B
   YDR062W_misf => YDR062W_misf_G1  (endoplasmic reticulum)

5742. YDR062W_ER no real function3
   YDR062W_misf_G1 => YDR062W_misf_G2  (endoplasmic reticulum)

5743. YDR062W_ER no real function4
   YDR062W_misf_G2 => YDR062W_misf_G3  (endoplasmic reticulum)

5744. YDR062W_GPImisfoldII
   YDR062W_misf_G3 => YDR062W_misf_G4  (endoplasmic reticulum)

5745. YDR062W sec Cue1p Ubc6p Ubc7p Hrd1p Hrd3p Der1p complex
   YDR062W_misf_G4 => YDR062W_misf_G5  (endoplasmic reticulum)

5746. YDR062W_ERADM2_sec_Cue1p_Ubc6p_Ubc7p_Doa10p_complex
   YDR062W_misf_G4 => YDR062W_misf_G5  (endoplasmic reticulum)

5747. YDR062W_cycle_accumulation
   YDR062W_misf => YDR062W_misf2  (endoplasmic reticulum)

5748. YDR062W cycle accumulation sec acc kar2p complex
   140 H2O + 140 ATP + YDR062W_misf2 => 140 H+ + 140 phosphate + 140 ADP + YDR062W_misfolding_acc  (endoplasmic reticulum)

5749. YDR062W ERAD sec Dsk2p Rad23p Uba1p complex
   YDR062W_misf_G6 => YDR062W_misfolding  (cytoplasm)

5750. YDR062W_degradation_misfolding_c
   YDR062W_misfolding => YDR062W_subunit  (cytoplasm)

5751. r_YDR062W_subunit_degradation
   729 H2O + 729 ATP + YDR062W_subunit => 729 H+ + 729 phosphate + 29 L-glutamate + 15 L-methionine + 31 L-alanine + 17 L-glutamine + 729 ADP + 33 L-aspartate + 41 L-glycine + 34 L-arginine + 19 L-asparagine + 40 L-serine + 14 L-cysteine + 12 L-histidine + 39 L-isoleucine + 30 L-proline + 29 L-threonine + 4 L-tryptophan + 26 L-tyrosine + 58 L-leucine + 33 L-lysine + 24 L-phenylalanine + 34 L-valine  (cytoplasm)

5752. YDR062W_COPII_TransM_ERGL1B_sec_Sec12p_Sar1p_Sec23p_Sec24p_Bet1p_Bos1p_complex Pre budding complex forming for soluble proteins
   H2O + GTP + YDR062W => H+ + phosphate + GDP + YDR062W_COP_coated  (endoplasmic reticulum)

5753. YDR062W Mature
   YDR062W => YDR062W_mature  (Golgi)

5754. YDR093W ERAD misfold sec Kar2p complex
   40 H2O + 40 ATP + YDR093W => 40 H+ + 40 phosphate + 40 ADP + YDR093W_misf  (endoplasmic reticulum)

5755. YDR093W_ERAD2B
   YDR093W_misf => YDR093W_misf_G1  (endoplasmic reticulum)

5756. YDR093W_ER no real function3
   YDR093W_misf_G1 => YDR093W_misf_G2  (endoplasmic reticulum)

5757. YDR093W_ER no real function4
   YDR093W_misf_G2 => YDR093W_misf_G3  (endoplasmic reticulum)

5758. YDR093W_GPImisfoldII
   YDR093W_misf_G3 => YDR093W_misf_G4  (endoplasmic reticulum)

5759. YDR093W_Survaliancecplx formation of misfoled protein_Yos9p_Hrd3p_Hrd1p_Usa1p_Der1p
   YDR093W_misf_G4 => YDR093W_misf_G5  (endoplasmic reticulum)

5760. YDR093W_cycle_accumulation
   YDR093W_misf => YDR093W_misf2  (endoplasmic reticulum)

5761. YDR093W cycle accumulation sec acc kar2p complex
   400 H2O + 400 ATP + YDR093W_misf2 => 400 H+ + 400 phosphate + 400 ADP + YDR093W_misfolding_acc  (endoplasmic reticulum)

5762. YDR093W ERAD sec Dsk2p Rad23p Uba1p complex
   YDR093W_misf_G6 => YDR093W_misfolding  (cytoplasm)

5763. YDR093W_degradation_misfolding_c
   YDR093W_misfolding => YDR093W_subunit  (cytoplasm)

5764. r_YDR093W_subunit_degradation
   2095 H2O + 2095 ATP + YDR093W_subunit => 2095 H+ + 2095 phosphate + 106 L-glutamate + 31 L-methionine + 88 L-alanine + 51 L-glutamine + 2095 ADP + 107 L-aspartate + 98 L-glycine + 95 L-arginine + 93 L-asparagine + 122 L-serine + 27 L-cysteine + 23 L-histidine + 98 L-isoleucine + 57 L-proline + 94 L-threonine + 21 L-tryptophan + 57 L-tyrosine + 153 L-leucine + 99 L-lysine + 79 L-phenylalanine + 114 L-valine  (cytoplasm)

5765. YDR093W_COPII_TransM_ERGL1B_sec_Sec12p_Sar1p_Sec23p_Sec24p_Bet1p_Bos1p_complex Pre budding complex forming for soluble proteins
   H2O + GTP + YDR093W => H+ + phosphate + GDP + YDR093W_COP_coated  (endoplasmic reticulum)

5766. YDR093W Mature
   YDR093W => YDR093W_mature  (Golgi)

5767. YDR098C folding into n
   YDR098C_peptide => YDR098C_folding  (nucleus)

5768. YDR098C Misfolding
   YDR098C_folding => YDR098C_misfolding  (nucleus)

5769. YDR098C Misfolding
   YDR098C_misfolding => YDR098C_subunit  (nucleus)

5770. YDR105C ERAD misfold sec Kar2p complex
   12 H2O + 12 ATP + YDR105C => 12 H+ + 12 phosphate + 12 ADP + YDR105C_misf  (endoplasmic reticulum)

5771. YDR105C_ERAD2B
   YDR105C_misf => YDR105C_misf_G1  (endoplasmic reticulum)

5772. YDR105C_ER no real function3
   YDR105C_misf_G1 => YDR105C_misf_G2  (endoplasmic reticulum)

5773. YDR105C_ER no real function4
   YDR105C_misf_G2 => YDR105C_misf_G3  (endoplasmic reticulum)

5774. YDR105C_GPImisfoldII
   YDR105C_misf_G3 => YDR105C_misf_G4  (endoplasmic reticulum)

5775. YDR105C_Survaliancecplx formation of misfoled protein_Yos9p_Hrd3p_Hrd1p_Usa1p_Der1p
   YDR105C_misf_G4 => YDR105C_misf_G5  (endoplasmic reticulum)

5776. YDR105C_cycle_accumulation
   YDR105C_misf => YDR105C_misf2  (endoplasmic reticulum)

5777. YDR105C cycle accumulation sec acc kar2p complex
   120 H2O + 120 ATP + YDR105C_misf2 => 120 H+ + 120 phosphate + 120 ADP + YDR105C_misfolding_acc  (endoplasmic reticulum)

5778. YDR105C ERAD sec Dsk2p Rad23p Uba1p complex
   YDR105C_misf_G6 => YDR105C_misfolding  (cytoplasm)

5779. YDR105C_degradation_misfolding_c
   YDR105C_misfolding => YDR105C_subunit  (cytoplasm)

5780. r_YDR105C_subunit_degradation
   587 H2O + 587 ATP + YDR105C_subunit => 587 H+ + 587 phosphate + 16 L-glutamate + 12 L-methionine + 33 L-alanine + 14 L-glutamine + 587 ADP + 17 L-aspartate + 28 L-glycine + 12 L-arginine + 23 L-asparagine + 43 L-serine + 12 L-cysteine + 6 L-histidine + 31 L-isoleucine + 12 L-proline + 39 L-threonine + 13 L-tryptophan + 22 L-tyrosine + 49 L-leucine + 13 L-lysine + 23 L-phenylalanine + 35 L-valine  (cytoplasm)

5781. YDR105C_COPII_TransM_ERGL1B_sec_Sec12p_Sar1p_Sec23p_Sec24p_Bet1p_Bos1p_complex Pre budding complex forming for soluble proteins
   H2O + GTP + YDR105C => H+ + phosphate + GDP + YDR105C_COP_coated  (endoplasmic reticulum)

5782. YDR105C Mature
   YDR105C => YDR105C_mature  (Golgi)

5783. YDR135C ERAD misfold sec Kar2p complex
   38 H2O + 38 ATP + YDR135C => 38 H+ + 38 phosphate + 38 ADP + YDR135C_misf  (endoplasmic reticulum)

5784. YDR135C_ERAD2B
   YDR135C_misf => YDR135C_misf_G1  (endoplasmic reticulum)

5785. YDR135C_ER no real function3
   YDR135C_misf_G1 => YDR135C_misf_G2  (endoplasmic reticulum)

5786. YDR135C_ER no real function4
   YDR135C_misf_G2 => YDR135C_misf_G3  (endoplasmic reticulum)

5787. YDR135C_GPImisfoldII
   YDR135C_misf_G3 => YDR135C_misf_G4  (endoplasmic reticulum)

5788. YDR135C_Survaliancecplx formation of misfoled protein_Yos9p_Hrd3p_Hrd1p_Usa1p_Der1p
   YDR135C_misf_G4 => YDR135C_misf_G5  (endoplasmic reticulum)

5789. YDR135C_cycle_accumulation
   YDR135C_misf => YDR135C_misf2  (endoplasmic reticulum)

5790. YDR135C cycle accumulation sec acc kar2p complex
   380 H2O + 380 ATP + YDR135C_misf2 => 380 H+ + 380 phosphate + 380 ADP + YDR135C_misfolding_acc  (endoplasmic reticulum)

5791. YDR135C ERAD sec Dsk2p Rad23p Uba1p complex
   YDR135C_misf_G6 => YDR135C_misfolding  (cytoplasm)

5792. YDR135C_degradation_misfolding_c
   YDR135C_misfolding => YDR135C_subunit  (cytoplasm)

5793. r_YDR135C_subunit_degradation
   1969 H2O + 1969 ATP + YDR135C_subunit => 1969 H+ + 1969 phosphate + 78 L-glutamate + 35 L-methionine + 99 L-alanine + 56 L-glutamine + 1969 ADP + 65 L-aspartate + 84 L-glycine + 68 L-arginine + 86 L-asparagine + 116 L-serine + 20 L-cysteine + 29 L-histidine + 124 L-isoleucine + 44 L-proline + 86 L-threonine + 24 L-tryptophan + 53 L-tyrosine + 184 L-leucine + 88 L-lysine + 78 L-phenylalanine + 99 L-valine  (cytoplasm)

5794. YDR135C_COPII_TransM_ERGL1B_sec_Sec12p_Sar1p_Sec23p_Sec24p_Bet1p_Bos1p_complex Pre budding complex forming for soluble proteins
   H2O + GTP + YDR135C => H+ + phosphate + GDP + YDR135C_COP_coated  (endoplasmic reticulum)

5795. YDR135C Mature
   YDR135C => YDR135C_mature  (Golgi)

5796. YDR148C folding into m
   YDR148C_peptide => YDR148C_folding  (mitochondrion)

5797. YDR148C Misfolding
   YDR148C_folding => YDR148C_misfolding  (mitochondrion)

5798. YDR148C Misfolding
   YDR148C_misfolding => YDR148C_subunit  (mitochondrion)

5799. YDR173C folding into n
   YDR173C_peptide => YDR173C_folding  (nucleus)

5800. YDR173C Misfolding
   YDR173C_folding => YDR173C_misfolding  (nucleus)

5801. YDR173C Misfolding
   YDR173C_misfolding => YDR173C_subunit  (nucleus)

5802. YDR178W folding into m
   YDR178W_peptide => YDR178W_folding  (mitochondrion)

5803. YDR178W Misfolding
   YDR178W_folding => YDR178W_misfolding  (mitochondrion)

5804. YDR178W Misfolding
   YDR178W_misfolding => YDR178W_subunit  (mitochondrion)

5805. YDR191W folding into n
   YDR191W_peptide => YDR191W_folding  (nucleus)

5806. YDR191W Misfolding
   YDR191W_folding => YDR191W_misfolding  (nucleus)

5807. YDR191W Misfolding
   YDR191W_misfolding => YDR191W_subunit  (nucleus)

5808. YDR196C ERAD misfold sec Kar2p complex
   6 H2O + 6 ATP + YDR196C => 6 H+ + 6 phosphate + 6 ADP + YDR196C_misf  (endoplasmic reticulum)

5809. YDR196C_ERAD2B
   YDR196C_misf => YDR196C_misf_G1  (endoplasmic reticulum)

5810. YDR196C_ER no real function3
   YDR196C_misf_G1 => YDR196C_misf_G2  (endoplasmic reticulum)

5811. YDR196C_ER no real function4
   YDR196C_misf_G2 => YDR196C_misf_G3  (endoplasmic reticulum)

5812. YDR196C_GPImisfoldII
   YDR196C_misf_G3 => YDR196C_misf_G4  (endoplasmic reticulum)

5813. YDR196C_Survaliancecplx formation of misfoled protein_Yos9p_Hrd3p_Hrd1p_Usa1p_Der1p
   YDR196C_misf_G4 => YDR196C_misf_G5  (endoplasmic reticulum)

5814. YDR196C_cycle_accumulation
   YDR196C_misf => YDR196C_misf2  (endoplasmic reticulum)

5815. YDR196C cycle accumulation sec acc kar2p complex
   60 H2O + 60 ATP + YDR196C_misf2 => 60 H+ + 60 phosphate + 60 ADP + YDR196C_misfolding_acc  (endoplasmic reticulum)

5816. YDR196C ERAD sec Dsk2p Rad23p Uba1p complex
   YDR196C_misf_G6 => YDR196C_misfolding  (cytoplasm)

5817. YDR196C_degradation_misfolding_c
   YDR196C_misfolding => YDR196C_subunit  (cytoplasm)

5818. r_YDR196C_subunit_degradation
   313 H2O + 313 ATP + YDR196C_subunit => 313 H+ + 313 phosphate + 16 L-glutamate + 9 L-methionine + 13 L-alanine + 11 L-glutamine + 313 ADP + 12 L-aspartate + 13 L-glycine + 14 L-arginine + 11 L-asparagine + 18 L-serine + 4 L-cysteine + 3 L-histidine + 14 L-isoleucine + 9 L-proline + 9 L-threonine + L-tryptophan + 11 L-tyrosine + 30 L-leucine + 18 L-lysine + 6 L-phenylalanine + 20 L-valine  (cytoplasm)

5819. YDR196C_s_COPII_normal_ERGL1A_sec_Sec12p_Sar1p_Sec23p_Sec24p_Erv29p_Bet1p_Bos1p_complex Pre budding complex forming for soluble proteins
   H2O + GTP + YDR196C => H+ + phosphate + GDP + YDR196C_COP_coated  (endoplasmic reticulum)

5820. YDR196C Mature
   YDR196C => YDR196C_mature  (Golgi)

5821. YDR196C_mature_GLER3_final demand
   YDR196C_mature => YDR196C_folding  (endoplasmic reticulum)

5822. YDR204W folding into m
   YDR204W_peptide => YDR204W_folding  (mitochondrion)

5823. YDR204W Misfolding
   YDR204W_folding => YDR204W_misfolding  (mitochondrion)

5824. YDR204W Misfolding
   YDR204W_misfolding => YDR204W_subunit  (mitochondrion)

5825. YDR208W folding into n
   YDR208W_peptide => YDR208W_folding  (nucleus)

5826. YDR208W Misfolding
   YDR208W_folding => YDR208W_misfolding  (nucleus)

5827. YDR208W Misfolding
   YDR208W_misfolding => YDR208W_subunit  (nucleus)

5828. YDR231C folding into m
   YDR231C_peptide => YDR231C_folding  (mitochondrion)

5829. YDR231C Misfolding
   YDR231C_folding => YDR231C_misfolding  (mitochondrion)

5830. YDR231C Misfolding
   YDR231C_misfolding => YDR231C_subunit  (mitochondrion)

5831. YDR232W folding into m
   YDR232W_peptide => YDR232W_folding  (mitochondrion)

5832. YDR232W Misfolding
   YDR232W_folding => YDR232W_misfolding  (mitochondrion)

5833. YDR232W Misfolding
   YDR232W_misfolding => YDR232W_subunit  (mitochondrion)

5834. YDR234W folding into m
   YDR234W_peptide => YDR234W_folding  (mitochondrion)

5835. YDR234W Misfolding
   YDR234W_folding => YDR234W_misfolding  (mitochondrion)

5836. YDR234W Misfolding
   YDR234W_misfolding => YDR234W_subunit  (mitochondrion)

5837. YDR236C folding into m
   YDR236C_peptide => YDR236C_folding  (mitochondrion)

5838. YDR236C Misfolding
   YDR236C_folding => YDR236C_misfolding  (mitochondrion)

5839. YDR236C Misfolding
   YDR236C_misfolding => YDR236C_subunit  (mitochondrion)

5840. YDR256C folding into m
   YDR256C_peptide => YDR256C_folding  (mitochondrion)

5841. YDR256C Misfolding
   YDR256C_folding => YDR256C_misfolding  (mitochondrion)

5842. YDR256C Misfolding
   YDR256C_misfolding => YDR256C_subunit  (mitochondrion)

5843. YDR261C_degradation_misfolding_c
   YDR261C_misfolding => YDR261C_subunit  (cytoplasm)

5844. r_YDR261C_subunit_degradation
   702 H2O + 702 ATP + YDR261C_subunit => 702 H+ + 702 phosphate + 27 L-glutamate + 4 L-methionine + 34 L-alanine + 22 L-glutamine + 702 ADP + 33 L-aspartate + 32 L-glycine + 12 L-arginine + 43 L-asparagine + 45 L-serine + 5 L-cysteine + 11 L-histidine + 35 L-isoleucine + 15 L-proline + 49 L-threonine + 17 L-tryptophan + 26 L-tyrosine + 53 L-leucine + 30 L-lysine + 24 L-phenylalanine + 24 L-valine  (cytoplasm)

5845. YDR261C M8 GLNG Golgi N linked glycosylation I sec Och1p complex
   15 GDP-alpha-D-mannose + YDR261C_M8 => 15 GDP + YDR261C_M8_GNG_G1  (Golgi)

5846. YDR261C M8 GLNG Golgi N linked glycosylation II sec MPOLI complex
   135 GDP-alpha-D-mannose + YDR261C_M8_GNG_G1 => 135 GDP + YDR261C_M8_GNG_G2  (Golgi)

5847. YDR261C M8 GLNG Golgi N linked glycosylation III sec MPoLII complex
   450 GDP-alpha-D-mannose + YDR261C_M8_GNG_G2 => 450 GDP + YDR261C_M8_GNG_G3  (Golgi)

5848. YDR261C M8 GLNG Golgi N linked glycosylation II sec Mnn1p Mnn2p Mnn5p complex
   15 GDP-alpha-D-mannose + YDR261C_M8_GNG_G3 => 15 GDP + YDR261C_M8_GNG_G4  (Golgi)

5849. YDR261C_M8_GNG_G4 Mature
   YDR261C_M8_GNG_G4 => YDR261C_M8_GNG_G4_mature  (Golgi)

5850. YDR268W folding into m
   YDR268W_peptide => YDR268W_folding  (mitochondrion)

5851. YDR268W Misfolding
   YDR268W_folding => YDR268W_misfolding  (mitochondrion)

5852. YDR268W Misfolding
   YDR268W_misfolding => YDR268W_subunit  (mitochondrion)

5853. YDR270W ERAD misfold sec Kar2p complex
   25 H2O + 25 ATP + YDR270W => 25 H+ + 25 phosphate + 25 ADP + YDR270W_misf  (endoplasmic reticulum)

5854. YDR270W_ERAD2B
   YDR270W_misf => YDR270W_misf_G1  (endoplasmic reticulum)

5855. YDR270W_ER no real function3
   YDR270W_misf_G1 => YDR270W_misf_G2  (endoplasmic reticulum)

5856. YDR270W_ER no real function4
   YDR270W_misf_G2 => YDR270W_misf_G3  (endoplasmic reticulum)

5857. YDR270W_GPImisfoldII
   YDR270W_misf_G3 => YDR270W_misf_G4  (endoplasmic reticulum)

5858. YDR270W_Survaliancecplx formation of misfoled protein_Yos9p_Hrd3p_Hrd1p_Usa1p_Der1p
   YDR270W_misf_G4 => YDR270W_misf_G5  (endoplasmic reticulum)

5859. YDR270W_cycle_accumulation
   YDR270W_misf => YDR270W_misf2  (endoplasmic reticulum)

5860. YDR270W cycle accumulation sec acc kar2p complex
   250 H2O + 250 ATP + YDR270W_misf2 => 250 H+ + 250 phosphate + 250 ADP + YDR270W_misfolding_acc  (endoplasmic reticulum)

5861. YDR270W ERAD sec Dsk2p Rad23p Uba1p complex
   YDR270W_misf_G6 => YDR270W_misfolding  (cytoplasm)

5862. YDR270W_degradation_misfolding_c
   YDR270W_misfolding => YDR270W_subunit  (cytoplasm)

5863. r_YDR270W_subunit_degradation
   1305 H2O + 1305 ATP + YDR270W_subunit => 1305 H+ + 1305 phosphate + 62 L-glutamate + 27 L-methionine + 63 L-alanine + 22 L-glutamine + 1305 ADP + 51 L-aspartate + 69 L-glycine + 25 L-arginine + 50 L-asparagine + 82 L-serine + 28 L-cysteine + 12 L-histidine + 96 L-isoleucine + 29 L-proline + 76 L-threonine + 9 L-tryptophan + 26 L-tyrosine + 90 L-leucine + 60 L-lysine + 45 L-phenylalanine + 83 L-valine  (cytoplasm)

5864. YDR270W_COPII_TransM_ERGL1B_sec_Sec12p_Sar1p_Sec23p_Sec24p_Bet1p_Bos1p_complex Pre budding complex forming for soluble proteins
   H2O + GTP + YDR270W => H+ + phosphate + GDP + YDR270W_COP_coated  (endoplasmic reticulum)

5865. YDR270W Mature
   YDR270W => YDR270W_mature  (Golgi)

5866. YDR270W mature transportFromGolgiToOthercompartment
   YDR270W_mature => YDR270W_folding  (Golgi)

5867. YDR284C ERAD misfold sec Kar2p complex
   7 H2O + 7 ATP + YDR284C => 7 H+ + 7 phosphate + 7 ADP + YDR284C_misf  (endoplasmic reticulum)

5868. YDR284C_ERAD2B
   YDR284C_misf => YDR284C_misf_G1  (endoplasmic reticulum)

5869. YDR284C_ER no real function3
   YDR284C_misf_G1 => YDR284C_misf_G2  (endoplasmic reticulum)

5870. YDR284C_ER no real function4
   YDR284C_misf_G2 => YDR284C_misf_G3  (endoplasmic reticulum)

5871. YDR284C_GPImisfoldII
   YDR284C_misf_G3 => YDR284C_misf_G4  (endoplasmic reticulum)

5872. YDR284C_Survaliancecplx formation of misfoled protein_Yos9p_Hrd3p_Hrd1p_Usa1p_Der1p
   YDR284C_misf_G4 => YDR284C_misf_G5  (endoplasmic reticulum)

5873. YDR284C_cycle_accumulation
   YDR284C_misf => YDR284C_misf2  (endoplasmic reticulum)

5874. YDR284C cycle accumulation sec acc kar2p complex
   70 H2O + 70 ATP + YDR284C_misf2 => 70 H+ + 70 phosphate + 70 ADP + YDR284C_misfolding_acc  (endoplasmic reticulum)

5875. YDR284C ERAD sec Dsk2p Rad23p Uba1p complex
   YDR284C_misf_G6 => YDR284C_misfolding  (cytoplasm)

5876. YDR284C_degradation_misfolding_c
   YDR284C_misfolding => YDR284C_subunit  (cytoplasm)

5877. r_YDR284C_subunit_degradation
   348 H2O + 348 ATP + YDR284C_subunit => 348 H+ + 348 phosphate + 11 L-glutamate + 9 L-methionine + 11 L-alanine + 7 L-glutamine + 348 ADP + 16 L-aspartate + 13 L-glycine + 15 L-arginine + 8 L-asparagine + 17 L-serine + 3 L-cysteine + 9 L-histidine + 19 L-isoleucine + 18 L-proline + 17 L-threonine + 4 L-tryptophan + 12 L-tyrosine + 41 L-leucine + 5 L-lysine + 21 L-phenylalanine + 13 L-valine  (cytoplasm)

5878. YDR284C_COPII_TransM_ERGL1B_sec_Sec12p_Sar1p_Sec23p_Sec24p_Bet1p_Bos1p_complex Pre budding complex forming for soluble proteins
   H2O + GTP + YDR284C => H+ + phosphate + GDP + YDR284C_COP_coated  (endoplasmic reticulum)

5879. YDR284C Mature
   YDR284C => YDR284C_mature  (Golgi)

5880. YDR294C ERAD misfold sec Kar2p complex
   15 H2O + 15 ATP + YDR294C => 15 H+ + 15 phosphate + 15 ADP + YDR294C_misf  (endoplasmic reticulum)

5881. YDR294C_ERAD2B
   YDR294C_misf => YDR294C_misf_G1  (endoplasmic reticulum)

5882. YDR294C_ER no real function3
   YDR294C_misf_G1 => YDR294C_misf_G2  (endoplasmic reticulum)

5883. YDR294C_ER no real function4
   YDR294C_misf_G2 => YDR294C_misf_G3  (endoplasmic reticulum)

5884. YDR294C_GPImisfoldII
   YDR294C_misf_G3 => YDR294C_misf_G4  (endoplasmic reticulum)

5885. YDR294C_Survaliancecplx formation of misfoled protein_Yos9p_Hrd3p_Hrd1p_Usa1p_Der1p
   YDR294C_misf_G4 => YDR294C_misf_G5  (endoplasmic reticulum)

5886. YDR294C_cycle_accumulation
   YDR294C_misf => YDR294C_misf2  (endoplasmic reticulum)

5887. YDR294C cycle accumulation sec acc kar2p complex
   150 H2O + 150 ATP + YDR294C_misf2 => 150 H+ + 150 phosphate + 150 ADP + YDR294C_misfolding_acc  (endoplasmic reticulum)

5888. YDR294C ERAD sec Dsk2p Rad23p Uba1p complex
   YDR294C_misf_G6 => YDR294C_misfolding  (cytoplasm)

5889. YDR294C_degradation_misfolding_c
   YDR294C_misfolding => YDR294C_subunit  (cytoplasm)

5890. r_YDR294C_subunit_degradation
   765 H2O + 765 ATP + YDR294C_subunit => 765 H+ + 765 phosphate + 29 L-glutamate + 19 L-methionine + 37 L-alanine + 15 L-glutamine + 765 ADP + 29 L-aspartate + 47 L-glycine + 21 L-arginine + 26 L-asparagine + 43 L-serine + 9 L-cysteine + 19 L-histidine + 37 L-isoleucine + 29 L-proline + 31 L-threonine + 7 L-tryptophan + 27 L-tyrosine + 59 L-leucine + 40 L-lysine + 24 L-phenylalanine + 42 L-valine  (cytoplasm)

5891. YDR294C_s_COPII_normal_ERGL1A_sec_Sec12p_Sar1p_Sec23p_Sec24p_Erv29p_Bet1p_Bos1p_complex Pre budding complex forming for soluble proteins
   H2O + GTP + YDR294C => H+ + phosphate + GDP + YDR294C_COP_coated  (endoplasmic reticulum)

5892. YDR294C Mature
   YDR294C => YDR294C_mature  (Golgi)

5893. YDR294C_mature_GLER3_final demand
   YDR294C_mature => YDR294C_folding  (endoplasmic reticulum)

5894. YDR297W ERAD misfold sec Kar2p complex
   9 H2O + 9 ATP + YDR297W => 9 H+ + 9 phosphate + 9 ADP + YDR297W_misf  (endoplasmic reticulum)

5895. YDR297W_ERAD2B
   YDR297W_misf => YDR297W_misf_G1  (endoplasmic reticulum)

5896. YDR297W_ER no real function3
   YDR297W_misf_G1 => YDR297W_misf_G2  (endoplasmic reticulum)

5897. YDR297W_ER no real function4
   YDR297W_misf_G2 => YDR297W_misf_G3  (endoplasmic reticulum)

5898. YDR297W_GPImisfoldII
   YDR297W_misf_G3 => YDR297W_misf_G4  (endoplasmic reticulum)

5899. YDR297W sec Cue1p Ubc6p Ubc7p Hrd1p Hrd3p Der1p complex
   YDR297W_misf_G4 => YDR297W_misf_G5  (endoplasmic reticulum)

5900. YDR297W_ERADM2_sec_Cue1p_Ubc6p_Ubc7p_Doa10p_complex
   YDR297W_misf_G4 => YDR297W_misf_G5  (endoplasmic reticulum)

5901. YDR297W_cycle_accumulation
   YDR297W_misf => YDR297W_misf2  (endoplasmic reticulum)

5902. YDR297W cycle accumulation sec acc kar2p complex
   90 H2O + 90 ATP + YDR297W_misf2 => 90 H+ + 90 phosphate + 90 ADP + YDR297W_misfolding_acc  (endoplasmic reticulum)

5903. YDR297W ERAD sec Dsk2p Rad23p Uba1p complex
   YDR297W_misf_G6 => YDR297W_misfolding  (cytoplasm)

5904. YDR297W_degradation_misfolding_c
   YDR297W_misfolding => YDR297W_subunit  (cytoplasm)

5905. r_YDR297W_subunit_degradation
   453 H2O + 453 ATP + YDR297W_subunit => 453 H+ + 453 phosphate + 22 L-glutamate + 15 L-methionine + 30 L-alanine + 12 L-glutamine + 453 ADP + 12 L-aspartate + 17 L-glycine + 11 L-arginine + 16 L-asparagine + 10 L-serine + L-cysteine + 18 L-histidine + 20 L-isoleucine + 15 L-proline + 20 L-threonine + 6 L-tryptophan + 17 L-tyrosine + 34 L-leucine + 25 L-lysine + 31 L-phenylalanine + 18 L-valine  (cytoplasm)

5906. YDR297W_COPII_TransM_ERGL1B_sec_Sec12p_Sar1p_Sec23p_Sec24p_Bet1p_Bos1p_complex Pre budding complex forming for soluble proteins
   H2O + GTP + YDR297W => H+ + phosphate + GDP + YDR297W_COP_coated  (endoplasmic reticulum)

5907. YDR297W Mature
   YDR297W => YDR297W_mature  (Golgi)

5908. YDR298C folding into m
   YDR298C_peptide => YDR298C_folding  (mitochondrion)

5909. YDR298C Misfolding
   YDR298C_folding => YDR298C_misfolding  (mitochondrion)

5910. YDR298C Misfolding
   YDR298C_misfolding => YDR298C_subunit  (mitochondrion)

5911. YDR302W ERAD misfold sec Kar2p complex
   6 H2O + 6 ATP + YDR302W => 6 H+ + 6 phosphate + 6 ADP + YDR302W_misf  (endoplasmic reticulum)

5912. YDR302W_ERAD2B
   YDR302W_misf => YDR302W_misf_G1  (endoplasmic reticulum)

5913. YDR302W_ER no real function3
   YDR302W_misf_G1 => YDR302W_misf_G2  (endoplasmic reticulum)

5914. YDR302W_ER no real function4
   YDR302W_misf_G2 => YDR302W_misf_G3  (endoplasmic reticulum)

5915. YDR302W_GPImisfoldII
   YDR302W_misf_G3 => YDR302W_misf_G4  (endoplasmic reticulum)

5916. YDR302W sec Cue1p Ubc6p Ubc7p Hrd1p Hrd3p Der1p complex
   YDR302W_misf_G4 => YDR302W_misf_G5  (endoplasmic reticulum)

5917. YDR302W_ERADM2_sec_Cue1p_Ubc6p_Ubc7p_Doa10p_complex
   YDR302W_misf_G4 => YDR302W_misf_G5  (endoplasmic reticulum)

5918. YDR302W_cycle_accumulation
   YDR302W_misf => YDR302W_misf2  (endoplasmic reticulum)

5919. YDR302W cycle accumulation sec acc kar2p complex
   60 H2O + 60 ATP + YDR302W_misf2 => 60 H+ + 60 phosphate + 60 ADP + YDR302W_misfolding_acc  (endoplasmic reticulum)

5920. YDR302W ERAD sec Dsk2p Rad23p Uba1p complex
   YDR302W_misf_G6 => YDR302W_misfolding  (cytoplasm)